Pathway: Vancomycin resistance - Chlamydia trachomatis D/SotonD5
KEGG pathway ctro01502
Organism: Chlamydia trachomatis D/SotonD5 (Prokaryotes > Bacteria > Chlamydiota > Chlamydia)
Derived from the reference map by orthology, which does not show that the pathway is active here.
Class: Human Diseases > Drug resistance: antimicrobial

[Genes]
- SOTOND5_00815: bifunctional D-alanyl-alanine synthetase A/UDP-N-acetylmuramate--L-alanine ligase [K01921; EC 6.3.2.4]
- SOTOND5_00809: putative bifunctional UDP-N-acetylmuramoylalanyl-D-glutamate--2,6-diaminopimelate ligase/UDP-N-acetylmuramoyl-tripeptide:D-alanyl-D-alanine ligase [K01929; EC 6.3.2.10]
- SOTOND5_00810: phospho-N-acetylmuramoyl-pentapeptide-transferase [K01000; EC 2.7.8.13]
- SOTOND5_00814: undecaprenyldiphospho-muramoylpentapeptide beta-N-acetylglucosaminyltransferase [K02563; EC 2.4.1.227]
